SRR9274647.asm1 (Gibbons-Lab/2021_microbiome_course_data): Nucleotide Metabolism
Organism: an organism or community that the file does not name
14 reactions and 10 genes.
The model file names no subsystems; reactions are grouped by the subsystem or pathway that their identifiers have in BiGG, VMH, KEGG or MetaCyc, so a group may be only a fragment of its pathway.

1. Adenylate kinase (Inorganic triphosphate), EC 2.7.4.3
   AMP + Inorganic triphosphate <=> ADP + Diphosphate  (cytosol)
   Genes: k141_12_187
   MetaNetX MNXR95451

2. Adenylate kinase (Inorganic triphosphate)
   AMP + Inorganic triphosphate <=> ADP + Diphosphate  (cytosol)
   Genes: k141_12_187

3. NCAIR synthetase and NCAIR mutase
   5-amino-1-(5-phospho-D-ribosyl)imidazole + ATP + Bicarbonate => 5-amino-1-(5-phospho-D-ribosyl)imidazole-4-carboxylate + ADP + H+ + Phosphate  (cytosol)
   Genes: k141_28_160 and k141_28_161

4. Aspartate carbamoyltransferase
   L-Aspartate + Carbamoyl phosphate => N-Carbamoyl-L-aspartate + H+ + Phosphate  (cytosol)
   Genes: k141_20_171

5. CTP synthase  NH3, EC 6.3.4.2
   ATP + Ammonium + UTP => ADP + CTP + 2 H+ + Phosphate  (cytosol)
   Genes: k141_20_118
   Rhea 16597, 16598; KEGG R00571; MetaNetX MNXR96944

6. Cytidylate kinase (dCMP,dGTP)
   Cytidine + DGTP <=> CMP + DGDP + H+  (cytosol)

7. Dihydoorotic acid dehydrogenase NAD
   (S)-Dihydroorotate + NAD+ => H+ + NADH + Orotate  (cytosol)
   Genes: k141_20_176

8. Deoxyuridine kinase (ATP:Deoxyuridine)
   ATP + Deoxyuridine => ADP + DUMP + H+  (cytosol)

9. Glutamyl-tRNA synthetase
   ATP + L-Glutamate + TRNA (Glu) => AMP + L-Glutamyl-tRNA(Glu) + Diphosphate  (cytosol)
   Genes: k141_12_26

10. 5-Methylcytosine aminohydrolase, EC 3.5.4.1
   5-Methylcytosine + H2O + H+ => Ammonium + Thymine  (cytosol)
   Genes: k141_22_9
   Rhea 30759, 30760; KEGG R01411; MetaNetX MNXR101425

11. NAD kinase dTTP
   DTTP + NAD+ <=> DTDP + NADP+ + H+  (cytosol)
   Genes: k141_24_22

12. Purine-nucleoside phosphorylase (Inosine)
   Inosine + Phosphate <=> Hypoxanthine + Alpha-D-Ribose 1-phosphate  (cytosol)

13. Purine-nucleoside phosphorylase (Xanthosine)
   Phosphate + Xanthosine <=> Alpha-D-Ribose 1-phosphate + Xanthine  (cytosol)

14. ITP cytidine 5'-phosphotransferase
   Cytidine + ITP => CMP + IDP + H+  (cytosol)
   Genes: k141_23_4

Genes: k141_12_187, k141_28_160, k141_28_161, k141_20_171, k141_20_118, k141_20_176, k141_12_26, k141_22_9, k141_24_22, k141_23_4